Transport in Dorea sp. CAG:105
Subsystem of 1262872.0 (lanl/friendlyNets), a genome-scale metabolic model of Dorea sp. CAG:105. It holds 84 reactions and 75 genes.
The model file names no subsystems; reactions are grouped by the subsystem or pathway that their identifiers have in BiGG, VMH, KEGG or MetaCyc, so a group may be only a fragment of its pathway.

reaction | equation | compartment | EC | gene rule | PMID
D-galactose transport via ABC system | Galactose [extracellular space] + H2O [cytosol] + ATP [cytosol] -> Galactose [cytosol] + ADP [cytosol] + Phosphate [cytosol] + H+ [cytosol] | several | - | CCX75618.1 or CCX75888.1 | -
Lead (Pb+2) ABC transporter | Pb [cytosol] + H2O [cytosol] + ATP [cytosol] -> Pb [extracellular space] + ADP [cytosol] + Phosphate [cytosol] + H+ [cytosol] | several | - | CCX74197.1 or CCX75646.1 or CCX74125.1 or CCX75475.1 | -
salicin transport via PEP:Pyr PTS | Salicin [extracellular space] + Phosphoenolpyruvate [cytosol] <-> Salicin-6P [cytosol] + Pyruvate [cytosol] | several | - | CCX75755.1 or CCX74063.1 or CCX74068.1 | -
D-glucosamine transport via PEP:Pyr PTS | GLUM [extracellular space] + Phosphoenolpyruvate [cytosol] <-> D-Glucosamine phosphate [cytosol] + Pyruvate [cytosol] | several | - | CCX75755.1 or CCX74063.1 or CCX74068.1 | -
D-fructose transport via PEP:Pyr PTS | D-Fructose [extracellular space] + Phosphoenolpyruvate [cytosol] <-> D-fructose-1-phosphate [cytosol] + Pyruvate [cytosol] | several | - | CCX74066.1 or CCX75755.1 or CCX74063.1 or CCX74068.1 or CCX74066.1 or CCX74066.1 | -
mannitol transport via PEP:Pyr PTS | D-Mannitol [extracellular space] + Phosphoenolpyruvate [cytosol] <-> D-mannitol-1-phosphate [cytosol] + Pyruvate [cytosol] | several | - | CCX75755.1 or CCX74063.1 or CCX74068.1 | -
maltose transport via PEP:Pyr PTS | Maltose [extracellular space] + Phosphoenolpyruvate [cytosol] <-> maltose-6-phosphate [cytosol] + Pyruvate [cytosol] | several | - | CCX75755.1 or CCX74063.1 or CCX74068.1 | -
sucrose transport via PEP:Pyr PTS | Sucrose [extracellular space] + Phosphoenolpyruvate [cytosol] <-> 6-Phosphosucrose [cytosol] + Pyruvate [cytosol] | several | - | CCX75755.1 or CCX74063.1 or CCX74068.1 | -
Galactitol transport via PEP:Pyr PTS | Dulcose [extracellular space] + Phosphoenolpyruvate [cytosol] <-> Galactitol 1-phosphate [cytosol] + Pyruvate [cytosol] | several | - | CCX75755.1 or CCX74063.1 or CCX74068.1 | -
N-Acetyl-D-glucosamine transport via PEP:Pyr PTS | N-Acetyl-D-glucosamine [extracellular space] + Phosphoenolpyruvate [cytosol] <-> N-Acetyl-D-glucosamine 6-phosphate [cytosol] + Pyruvate [cytosol] | several | - | CCX75755.1 or CCX74063.1 or CCX74068.1 | -
arbutin transport via PEP:Pyr PTS | Ursin [extracellular space] + Phosphoenolpyruvate [cytosol] <-> Arbutin-6P [cytosol] + Pyruvate [cytosol] | several | - | CCX75755.1 or CCX74063.1 or CCX74068.1 | -
D-sorbitol transport via PEP:Pyr PTS (periplasm) | Sorbitol [extracellular space] + Phosphoenolpyruvate [cytosol] <-> Sorbitol 6-phosphate [cytosol] + Pyruvate [cytosol] | several | - | CCX75755.1 or CCX74063.1 or CCX74068.1 | -
D-mannose transport via PEP:Pyr PTS | D-Mannose [extracellular space] + Phosphoenolpyruvate [cytosol] <-> D-mannose-6-phosphate [cytosol] + Pyruvate [cytosol] | several | - | CCX75755.1 or CCX74063.1 or CCX74068.1 | -
D-glucose transport via PEP:Pyr PTS | D-Glucose [extracellular space] + Phosphoenolpyruvate [cytosol] <-> D-glucose-6-phosphate [cytosol] + Pyruvate [cytosol] | several | - | CCX75757.1 or CCX75755.1 or CCX74063.1 or CCX74068.1 or CCX75756.1 or CCX75716.1 or CCX74067.1 or CCX74826.1 | -
trehalose transport via PEP:Pyr PTS | TRHL [extracellular space] + Phosphoenolpyruvate [cytosol] <-> Trehalose 6-phosphate [cytosol] + Pyruvate [cytosol] | several | - | CCX75755.1 or CCX74063.1 or CCX74068.1 | -
Na+/Proline-L symporter | L-Proline [extracellular space] + Na+ [extracellular space] <-> L-Proline [cytosol] + Na+ [cytosol] | several | - | CCX73850.1 | -
Cadmium-translocating P-type ATPase | Cd2+ [cytosol] + H2O [cytosol] + ATP [cytosol] -> Cd2+ [extracellular space] + ADP [cytosol] + Phosphate [cytosol] + H+ [cytosol] | several | 3.6.3.3, 3.6.3.46, 3.A.3.-.- | CCX74197.1 or CCX75646.1 or CCX74125.1 or CCX75475.1 | -
Na+/glutamate symport | L-Glutamate [extracellular space] + Na+ [extracellular space] <-> L-Glutamate [cytosol] + Na+ [cytosol] | several | - | CCX73493.1 | -
GLUt2 | L-Glutamate [extracellular space] + H+ [extracellular space] <-> L-Glutamate [cytosol] + H+ [cytosol] | several | - | CCX73493.1 | -
calcium transport in/out via proton antiporter | Ca2+ [cytosol] + H+ [extracellular space] <-> Ca2+ [extracellular space] + H+ [cytosol] | several | 2.A.19.-.- | CCX74970.1 | -
Branched chain amino acid:H+ symporter (Leucine) | L-Leucine [extracellular space] + H+ [extracellular space] <-> L-Leucine [cytosol] + H+ [cytosol] | several | - | CCX74732.1 or CCX74733.1 | -
chromate transport out via proton antiport | chromate [cytosol] + H+ [extracellular space] <-> chromate [extracellular space] + H+ [cytosol] | several | 2.A.51.-.- | CCX73497.1 | -
Ammonia transport via diffusion | NH3 [extracellular space] <-> NH3 [cytosol] | several | - | CCX75582.1 | -
potassium irreversible transport via proton symporter | K+ [extracellular space] + H+ [extracellular space] <-> K+ [cytosol] + H+ [cytosol] | several | 2.A.37.-.- | CCX75575.1 or CCX75576.1 | -
phosphate-transporting ATPase | Phosphate [extracellular space] + H2O [cytosol] + ATP [cytosol] -> ADP [cytosol] + 2 Phosphate [cytosol] + H+ [cytosol] | several | 3.6.3.27, 3.A.1.7.-, 7.3.2.1 | CCX73973.1 or CCX75680.1 or CCX76196.1 or CCX73317.1 or CCX74029.1 or CCX73821.1 or CCX73974.1 or CCX73975.1 or CCX73976.1 | -
zinc transport via ABC system | Zn2+ [extracellular space] + H2O [cytosol] + ATP [cytosol] -> Zn2+ [cytosol] + ADP [cytosol] + Phosphate [cytosol] + H+ [cytosol] | several | 3.A.1.15.-, 7.2.2.s | CCX74369.1 or CCX74371.1 or CCX75559.1 or CCX74372.1 | -
Branched chain amino acid:H+ symporter (Isoleucine) | L-Isoleucine [extracellular space] + H+ [extracellular space] <-> H+ [cytosol] + L-Isoleucine [cytosol] | several | - | CCX74732.1 or CCX74733.1 | -
melibiose transport in via symport | Melibiose [extracellular space] + H+ [extracellular space] <-> Melibiose [cytosol] + H+ [cytosol] | several | - | CCX75614.1 or CCX75622.1 | -
2-dehydro-3-deoxy-D-gluconate transport via proton symport, reversible | 2-keto-3-deoxygluconate [extracellular space] + H+ [extracellular space] <-> 2-keto-3-deoxygluconate [cytosol] + H+ [cytosol] | several | - | CCX75702.1 | -
spermidine transport via ABC system | Spermidine [extracellular space] + H2O [cytosol] + ATP [cytosol] -> Spermidine [cytosol] + ADP [cytosol] + Phosphate [cytosol] + H+ [cytosol] | several | 3.6.3.31 | CCX75892.1 or CCX75894.1 or CCX75893.1 | -
Pantothenate sodium symporter (periplasm) | PAN [extracellular space] + Na+ [extracellular space] <-> PAN [cytosol] + Na+ [cytosol] | several | - | CCX75587.1 | -
D-xylose transport in via proton symport | Xylose [extracellular space] + H+ [extracellular space] <-> Xylose [cytosol] + H+ [cytosol] | several | - | CCX74289.1 or CCX75156.1 or CCX76203.1 | -
Aspartate-H+ symport | L-Aspartate [extracellular space] + H+ [extracellular space] <-> L-Aspartate [cytosol] + H+ [cytosol] | several | - | CCX73493.1 | -
L-alanine transport in via proton symport | L-Alanine [extracellular space] + H+ [extracellular space] <-> L-Alanine [cytosol] + H+ [cytosol] | several | - | CCX74395.1 | -
Alanine-Sodium symporter | L-Alanine [extracellular space] + Na+ [extracellular space] <-> L-Alanine [cytosol] + Na+ [cytosol] | several | - | CCX74395.1 | -
putrescine transport via ABC system | Putrescine [extracellular space] + H2O [cytosol] + ATP [cytosol] -> Putrescine [cytosol] + ADP [cytosol] + Phosphate [cytosol] + H+ [cytosol] | several | 3.6.3.31 | CCX75892.1 or CCX75894.1 or CCX75893.1 | -
Xanthine ion-coupled transport | XAN [extracellular space] + H+ [extracellular space] <-> H+ [cytosol] + XAN [cytosol] | several | 2.A.40.-.- | CCX75672.1 | -
riboflavin transport in via proton symport | Riboflavin [extracellular space] + H+ [extracellular space] <-> H+ [cytosol] + Riboflavin [cytosol] | several | - | CCX73153.1 | -
L-arabinose transport via ABC system | L-Arabinose [extracellular space] + H2O [cytosol] + ATP [cytosol] -> L-Arabinose [cytosol] + ADP [cytosol] + Phosphate [cytosol] + H+ [cytosol] | several | - | CCX74579.1 or CCX74578.1 or CCX74580.1 or CCX75728.1 | -
D-alanine transport via proton symport | D-Alanine [extracellular space] + H+ [extracellular space] <-> H+ [cytosol] + D-Alanine [cytosol] | several | 2.A.3.1.- | CCX74395.1 | -
glycine transport in via sodium symport (periplasm) | Glycine [extracellular space] + Na+ [extracellular space] <-> Glycine [cytosol] + Na+ [cytosol] | several | - | CCX73049.1 | -
iron (II) transport via diffusion (extracellular to periplasm) | Fe2+ [cytosol] <-> Fe2+ [extracellular space] | several | - | CCX74037.1 or CCX74128.1 | -
Maltose-ABC transport | H2O [cytosol] + ATP [cytosol] + Maltose [extracellular space] -> ADP [cytosol] + Phosphate [cytosol] + H+ [cytosol] + Maltose [cytosol] | several | 3.6.3.18, 3.6.3.19, 3.A.1.1.- | CCX73401.1 or CCX75731.1 or CCX75426.1 or CCX75728.1 or CCX73400.1 or CCX75730.1 or CCX75425.1 | -
Proton sodium antiport | H+ [cytosol] + Na+ [extracellular space] <-> H+ [extracellular space] + Na+ [cytosol] | several | - | CCX75441.1 or CCX75441.1 or CCX75596.1 or CCX74970.1 | -
Cobalt-ABC transport | Co2+ [extracellular space] + H2O [cytosol] + ATP [cytosol] -> Co2+ [cytosol] + ADP [cytosol] + Phosphate [cytosol] + H+ [cytosol] | several | - | CCX75799.1 | -
Nitrate reductase (Ubiquinol-8) (periplasm) | Nitrate [cytosol] + 2 H+ [cytosol] + Ubiquinol-8 [cytosol] -> Nitrite [cytosol] + H2O [cytosol] + 2 H+ [extracellular space] + Ubiquinone-8 [cytosol] | several | 1.7.99.4 | CCX76117.1 | -
Nitrate reductase cytochrome-c type (2 protons translocated) | Cytochrome-C-red [cytosol] + 3 H+ [extracellular space] + Nitrate [cytosol] <-> Cytochrome-C-ox [cytosol] + H2O [cytosol] + Nitrite [cytosol] | several | - | CCX76117.1 | -
Mercury (Hg+2) ABC transporter (periplasm) | Hg2+ [cytosol] + H2O [cytosol] + ATP [cytosol] -> Hg2+ [extracellular space] + ADP [cytosol] + Phosphate [cytosol] + H+ [cytosol] | several | - | CCX74197.1 or CCX75646.1 or CCX74125.1 or CCX75475.1 | -
phosphate transport in/out via three Na+ symporter | Phosphate [extracellular space] + 3 Na+ [extracellular space] <-> Phosphate [cytosol] + 3 Na+ [cytosol] | several | 2.A.58.-.- | CCX75524.1 or CCX74613.1 or CCX73132.1 | -
monosaccharide-transporting ATPase | D-Ribose [extracellular space] + H2O [cytosol] + ATP [cytosol] -> ADP [cytosol] + Phosphate [cytosol] + H+ [cytosol] + D-Ribose [cytosol] | several | 3.6.3.17 | CCX75152.1 | -
sulfate transport in via proton symport | Sulfate [extracellular space] + H+ [extracellular space] <-> Sulfate [cytosol] + H+ [cytosol] | several | 2.A.53.-.- | CCX75374.1 | -
Biotin ABC transporter | BIOT [extracellular space] + H2O [cytosol] + ATP [cytosol] -> ADP [cytosol] + Phosphate [cytosol] + H+ [cytosol] + BIOT [cytosol] | several | - | CCX75971.1 | -
L-valine transport in via proton symport | L-Valine [extracellular space] + H+ [extracellular space] <-> H+ [cytosol] + L-Valine [cytosol] | several | - | CCX74732.1 or CCX74733.1 | -
Uracil permease | Uracil [extracellular space] + H+ [extracellular space] <-> H+ [cytosol] + Uracil [cytosol] | several | 2.A.40.-.- | CCX75205.1 or CCX75205.1 or CCX75672.1 | -
D-Glucose-ABC transport | H2O [cytosol] + ATP [cytosol] + D-Glucose [extracellular space] -> ADP [cytosol] + Phosphate [cytosol] + D-Glucose [cytosol] + H+ [cytosol] | several | 7.5.2.- | CCX75728.1 | -
Chloride/proton antiport | 2 Cl- [extracellular space] + H+ [cytosol] <-> 2 Cl- [cytosol] + H+ [extracellular space] | several | - | CCX73327.1 | -
H2Ot5 | H2O [cytosol] -> H2O [extracellular space] | several | - | - | -
Mg2+-importing ATPase | Mg [extracellular space] + H2O [cytosol] + ATP [cytosol] -> Mg [cytosol] + ADP [cytosol] + Phosphate [cytosol] + H+ [cytosol] | several | 3.6.3.2, 7.2.2.m | - | -
ATP phosphohydrolase (ferric-ion-transporting) | fe3 [extracellular space] + H2O [cytosol] + ATP [cytosol] -> fe3 [cytosol] + ADP [cytosol] + Phosphate [cytosol] + H+ [cytosol] | several | 3.6.3.30, 7.2.2.e | - | -
O2 transport via diffusion | O2 [extracellular space] <-> O2 [cytosol] | several | - | - | -
CO2 transporter via diffusion | CO2 [extracellular space] <-> CO2 [cytosol] | several | - | - | -
CoA transporter | CoA [extracellular space] -> CoA [cytosol] | several | - | - | -
NMN permease (periplasm) | Nicotinamide ribonucleotide [extracellular space] -> Nicotinamide ribonucleotide [cytosol] | several | - | - | -
Transport of 7,8-diaminononanoate, extracellular | 7-8-Diaminononanoate [cytosol] + H+ [cytosol] -> H+ [extracellular space] + 7-8-Diaminononanoate [extracellular space] | several | - | - | -
S-adenosylmethionine permease SAM3 | S-Adenosyl-L-methionine [extracellular space] + H+ [extracellular space] -> S-Adenosyl-L-methionine [cytosol] + H+ [cytosol] | several | - | - | -
Heme transport via ABC system | H2O [cytosol] + ATP [cytosol] + Heme [extracellular space] -> ADP [cytosol] + Phosphate [cytosol] + Heme [cytosol] + H+ [cytosol] | several | - | - | -
Thiamine transporter | H+ [extracellular space] + Thiamin [extracellular space] -> H+ [cytosol] + Thiamin [cytosol] | several | - | - | -
L-lysine transport in via proton symport (periplasm) | L-Lysine [extracellular space] + H+ [extracellular space] -> L-Lysine [cytosol] + H+ [cytosol] | several | - | - | -
L-tryptophan transport in via proton symport | L-Tryptophan [extracellular space] + H+ [extracellular space] -> L-Tryptophan [cytosol] + H+ [cytosol] | several | 2.A.3.1.- | - | -
NADP transporter | NADP [extracellular space] -> NADP [cytosol] | several | - | - | -
manganese transport in via proton symport | Mn2+ [extracellular space] + H+ [extracellular space] -> Mn2+ [cytosol] + H+ [cytosol] | several | 2.A.55.-.- | - | -
Transport of 8-amino-7-oxononanoate, extracellular | H+ [extracellular space] + 8-Amino-7-oxononanoate [extracellular space] -> H+ [cytosol] + 8-Amino-7-oxononanoate [cytosol] | several | - | - | -
folate transport via proton simport | H+ [extracellular space] + Folate [extracellular space] -> H+ [cytosol] + Folate [cytosol] | several | - | - | -
Dipeptide transport via ABC system (met-ala) | H2O [cytosol] + ATP [cytosol] + met-L-ala-L [extracellular space] -> ADP [cytosol] + Phosphate [cytosol] + H+ [cytosol] + met-L-ala-L [cytosol] | several | 3.A.1.5.- | - | -
oligopeptide-transporting ATPase | H2O [cytosol] + ATP [cytosol] + Ala-His [extracellular space] -> ADP [cytosol] + Phosphate [cytosol] + H+ [cytosol] + Ala-His [cytosol] | several | 3.6.3.23, 3.A.1.5.- | - | -
PHEt6 | L-Phenylalanine [extracellular space] + H+ [extracellular space] -> L-Phenylalanine [cytosol] + H+ [cytosol] | several | 2.A.3.1.- | - | -
1,2 diacylglycerol transport via flipping (periplasm to cytoplasm, n-C18:0) | 1,2-Diacyl-sn-glycerol dioctadecanoyl [extracellular space] -> 1,2-Diacyl-sn-glycerol dioctadecanoyl [cytosol] | several | - | - | -
Reduced glutathione via ABC system (periplasm) | H2O [cytosol] + ATP [cytosol] + GSH [extracellular space] -> ADP [cytosol] + Phosphate [cytosol] + GSH [cytosol] + H+ [cytosol] | several | 7.4.2.i | - | -
magnesium (Mg+2) transport in/out via proton antiport (periplasm) | 2 H+ [cytosol] + Mg [extracellular space] -> 2 H+ [extracellular space] + Mg [cytosol] | several | - | - | -
TRANS-RXNBWI-115525 | H+ [cytosol] + fe3 [extracellular space] -> H+ [extracellular space] + fe3 [cytosol] | several | - | - | -
Copper transport via ABC system | Cu2+ [extracellular space] + H2O [cytosol] + ATP [cytosol] -> Cu2+ [cytosol] + ADP [cytosol] + Phosphate [cytosol] + H+ [cytosol] | several | - | CCX74197.1 or CCX75646.1 or CCX74125.1 or CCX75475.1 | -
Copper-transporting ATPase | H2O [cytosol] + ATP [cytosol] + Cu2+ [cytosol] -> ADP [cytosol] + Phosphate [cytosol] + Cu2+ [extracellular space] + H+ [cytosol] | several | 3.6.3.-, 3.6.3.4, 3.A.3.-.- | CCX74197.1 or CCX75646.1 or CCX74125.1 or CCX75475.1 | -
cytochrome-aa oxidase (2 protons translocated) | cytochrome-aa-red [cytosol] + 0.5 O2 [cytosol] + 4 H+ [cytosol] -> cytochrome-aa-ox [cytosol] + H2O [cytosol] + 2 H+ [extracellular space] | several | - | - | -
cytochrome-aa reductase (menaquinol: 2 protons) | Menaquinol 8 [cytosol] + cytochrome-aa-ox [cytosol] -> 2 H+ [extracellular space] + Menaquinone 8 [cytosol] + cytochrome-aa-red [cytosol] | several | - | - | -

Genes: CCX75618.1, CCX75888.1, CCX74197.1, CCX75646.1, CCX74125.1, CCX75475.1, CCX75755.1, CCX74063.1, CCX74068.1, CCX73850.1, CCX74066.1, CCX73493.1, CCX74970.1, CCX74732.1, CCX74733.1, CCX73497.1, CCX75582.1, CCX75575.1, CCX75576.1, CCX73973.1, CCX75680.1, CCX76196.1, CCX73317.1, CCX74029.1, CCX73821.1, CCX73974.1, CCX73975.1, CCX73976.1, CCX74369.1, CCX74371.1, CCX75559.1, CCX74372.1, CCX75614.1, CCX75622.1, CCX75702.1, CCX75892.1, CCX75894.1, CCX75893.1, CCX75587.1, CCX74289.1, CCX75156.1, CCX76203.1, CCX74395.1, CCX75672.1, CCX73153.1, CCX74579.1, CCX74578.1, CCX74580.1, CCX75728.1, CCX73049.1, CCX74037.1, CCX74128.1, CCX73401.1, CCX75731.1, CCX75426.1, CCX73400.1, CCX75730.1, CCX75425.1, CCX75441.1, CCX75596.1, CCX75799.1, CCX76117.1, CCX75757.1, CCX75756.1, CCX75716.1, CCX74067.1, CCX74826.1, CCX75524.1, CCX74613.1, CCX73132.1, CCX75152.1, CCX75374.1, CCX75971.1, CCX75205.1, CCX73327.1